alpha-tomatine degradation in an organism or community that the file does not name
Subsystem of B_wexlerae (DriesClose/Validation-PaRMMoSaHN), a genome-scale metabolic model of an organism or community that the file does not name. It holds 15 reactions and 5 genes.

1. cellobiose glucohydrolase (rxn00020_c0), EC 3.2.1.21
   H2O + CELB -> 2 beta-D-Glucose  (cytosol)
   Genes: KMAKEL_00035 or KMAKEL_01810 or KMAKEL_02920 or KMAKEL_11110 or KMAKEL_12875

2. cellobiose glucohydrolase (rxn00222_c0), EC 3.2.1.21
   H2O + CELB -> 2 D-Glucose  (cytosol)
   Genes: KMAKEL_00035 or KMAKEL_01810 or KMAKEL_02920 or KMAKEL_11110 or KMAKEL_12875

3. beta-glucosidase (methyl-alpha-D-glucoside) (rxn09978_c0), EC 3.2.1.21
   H2O + alpha-Methyl-D-glucoside <-> D-Glucose + Methanol  (cytosol)
   Genes: KMAKEL_00035 or KMAKEL_01810 or KMAKEL_02920 or KMAKEL_11110 or KMAKEL_12875

4. beta-glucosidase (rxn09979_c0), EC 3.2.1.21
   H2O + beta-Methylglucoside <-> D-Glucose + Methanol  (cytosol)
   Genes: KMAKEL_00035 or KMAKEL_01810 or KMAKEL_02920 or KMAKEL_11110 or KMAKEL_12875

5. beta-D-Glucosyl-2-coumarinate glucohydrolase (rxn03402_c0), EC 3.2.1.21
   H2O + beta-D-Glucosyl-2-coumarinate -> D-Glucose + 2-Coumarinate  (cytosol)
   Genes: KMAKEL_00035 or KMAKEL_01810 or KMAKEL_02920 or KMAKEL_11110 or KMAKEL_12875

6. D-Glucoside glucohydrolase (rxn06403_c0), EC 3.2.1.21
   H2O + D-Glucoside -> D-Glucose + ROH  (cytosol)
   Genes: KMAKEL_00035 or KMAKEL_01810 or KMAKEL_02920 or KMAKEL_11110 or KMAKEL_12875

7. Cyanoglycoside glucohydrolase (rxn06823_c0), EC 3.2.1.21
   H2O + Cyanoglycoside -> D-Glucose + Cyanohydrin  (cytosol)
   Genes: KMAKEL_00035 or KMAKEL_01810 or KMAKEL_02920 or KMAKEL_11110 or KMAKEL_12875

8. cellobiose glucohydrolase (rxn15007_c0), EC 3.2.1.21
   H2O + beta-Cellobiose -> 2 beta-D-Glucose  (cytosol)
   Genes: KMAKEL_00035 or KMAKEL_01810 or KMAKEL_02920 or KMAKEL_11110 or KMAKEL_12875

9. cellobiose glucohydrolase (rxn15033_c0), EC 3.2.1.21
   H2O + alpha-Cellobiose -> 2 ALPHA-D-GLUCOSE  (cytosol)
   Genes: KMAKEL_00035 or KMAKEL_01810 or KMAKEL_02920 or KMAKEL_11110 or KMAKEL_12875

10. Cyanoglycoside glucohydrolase (rxn15501_c0), EC 3.2.1.21
   H2O + Cyanoglycoside -> beta-D-Glucose + Cyanohydrin  (cytosol)
   Genes: KMAKEL_00035 or KMAKEL_01810 or KMAKEL_02920 or KMAKEL_11110 or KMAKEL_12875

11. Cyanoglycoside glucohydrolase (rxn15502_c0), EC 3.2.1.21
   H2O + Cyanoglycoside -> Cyanohydrin + ALPHA-D-GLUCOSE  (cytosol)
   Genes: KMAKEL_00035 or KMAKEL_01810 or KMAKEL_02920 or KMAKEL_11110 or KMAKEL_12875

12. beta-D-Glucosyl-2-coumarinate glucohydrolase (rxn15505_c0), EC 3.2.1.21
   H2O + beta-D-Glucosyl-2-coumarinate -> beta-D-Glucose + 2-Coumarinate  (cytosol)
   Genes: KMAKEL_00035 or KMAKEL_01810 or KMAKEL_02920 or KMAKEL_11110 or KMAKEL_12875

13. beta-D-Glucosyl-2-coumarinate glucohydrolase (rxn15506_c0), EC 3.2.1.21
   H2O + beta-D-Glucosyl-2-coumarinate -> 2-Coumarinate + ALPHA-D-GLUCOSE  (cytosol)
   Genes: KMAKEL_00035 or KMAKEL_01810 or KMAKEL_02920 or KMAKEL_11110 or KMAKEL_12875

14. 1,4-beta-D-Glucan glucohydrolase (rxn15575_c0), EC 3.2.1.21
   H2O + Cellulose -> beta-D-Glucose  (cytosol)
   Genes: KMAKEL_00035 or KMAKEL_01810 or KMAKEL_02920 or KMAKEL_11110 or KMAKEL_12875

15. Extracellular cellulose degradation (rxn90112_c0), EC 3.2.1.21
   499 H2O + Cellulose-e0 -> 500 D-Glucose  (extracellular space)
   Genes: KMAKEL_00035 or KMAKEL_01810 or KMAKEL_02920 or KMAKEL_11110 or KMAKEL_12875

Genes: KMAKEL_00035, KMAKEL_01810, KMAKEL_02920, KMAKEL_11110, KMAKEL_12875